One subsystem of Path2Models BMID000000140393, a genome-scale metabolic model of Francisella tularensis subsp. tularensis (strain SCHU S4 / Schu 4): 6 reactions and 7 genes.
The model assigns no subsystems; reactions are grouped by the KEGG pathway of their KEGG reaction, so a group may be only a fragment of its pathway. Arrows are two-way because the pipeline did not curate directions.

reaction | equation | compartment | EC | gene rule | PMID
L-Glutamate:ammonia ligase (ADP-forming) | H(+) + L-glutamine zwitterion + ADP + phosphate <=> NH4(+) + ATP + L-glutamate | intracellular | 6.3.1.2 | FTT_0196c or FTT_0195c | -
L-Glutamate:NADP+ oxidoreductase (deaminating) | H2O + NADP(+) + L-glutamate <=> H(+) + NH4(+) + 2-oxoglutarate + NADPH | intracellular | 1.4.1.13, 1.4.1.2, 1.4.1.3, 1.4.1.4 | FTT_0380c or FTT_0884c or FTT_1165c | -
L-glutamate:NAD+ oxidoreductase (deaminating) | H2O + NAD(+) + L-glutamate <=> H(+) + NADH(2-) + NH4(+) + 2-oxoglutarate | intracellular | 1.4.1.2, 1.4.1.3, 1.4.1.4 | FTT_0380c or FTT_0884c or FTT_1165c | -
L-glutamate:NAD+ oxidoreductase (transaminating) | H(+) + NADH(2-) + 2-oxoglutarate + L-glutamine zwitterion <=> NAD(+) + 2 L-glutamate | intracellular | 1.4.1.14 | FTT_0380c or FTT_0884c or FTT_1165c or FTT_1456c | -
L-Glutamate:NADP+ oxidoreductase (transaminating) | H(+) + 2-oxoglutarate + L-glutamine zwitterion + NADPH <=> NADP(+) + 2 L-glutamate | intracellular | 1.4.1.13 | FTT_0380c or FTT_0884c or FTT_1165c or FTT_1456c | -
carbonate hydro-lyase (carbon-dioxide-forming) | H(+) + bicarbonate <=> CO(2) + H2O | intracellular | 1.6.5.4, 4.2.1.1 | FTT_0592 | -

Genes: FTT_0380c, FTT_0884c, FTT_1165c, FTT_0196c, FTT_0195c, FTT_0592, FTT_1456c

Subsystem: Nitrogen metabolism